tRNA charging in an organism or community that the file does not name
Subsystem of EhellemSwiss (maureencarey/paradigm), a genome-scale metabolic model of an organism or community that the file does not name. It holds 20 reactions and 22 genes.
The model file names no subsystems; reactions are grouped by the subsystem or pathway that their identifiers have in BiGG, VMH, KEGG or MetaCyc, so a group may be only a fragment of its pathway.

1. Alanyl-tRNA synthetase (ALATRS), EC 6.1.1.7
   L-Alanine + ATP + TRNA(Ala) => L-Alanyl-tRNA(Ala) + AMP + Diphosphate  (cytosol)
   Genes: KMI_021420-t26_1-p1

2. Arginyl-tRNA synthetase (ARGTRS), EC 6.1.1.19
   L-Arginine + ATP + TRNA(Arg) => AMP + L-Arginyl-tRNA(Arg) + Diphosphate  (cytosol)
   Genes: KMI_080480-t26_1-p1

3. Aspartyl-tRNA synthetase (ASPTRS), EC 6.1.1.23, 6.1.1.12
   L-Aspartate + ATP + TRNA(Asp) => AMP + L-Aspartyl-tRNA(Asp) + Diphosphate  (cytosol)
   Genes: KMI_060700-t26_1-p1

4. Lysyl-tRNA synthetase (LYSTRS), EC 6.1.1.6
   ATP + L-Lysine + TRNA(Lys) => AMP + L-Lysine-tRNA (Lys) + Diphosphate  (cytosol)
   Genes: KMI_040470-t26_1-p1

5. Valyl-tRNA synthetase (VALTRS), EC 6.1.1.9
   ATP + TRNA(Val) + L-Valine => AMP + Diphosphate + L-Valyl-tRNA(Val)  (cytosol)
   Genes: KMI_041050-t26_1-p1 or KMI_060180-t26_1-p1

6. Phenylalanyl-tRNA synthetase (PHETRS), EC 6.1.1.20
   ATP + L-Phenylalanine + TRNA(Phe) => AMP + L-Phenylalanyl-tRNA(Phe) + Diphosphate  (cytosol)
   Genes: (KMI_040790-t26_1-p1 and KMI_071620-t26_1-p1) or KMI_071620-t26_1-p1

7. Cysteinyl-tRNA synthetase (CYSTRS), EC 6.1.1.15, 6.1.1.16
   ATP + L-Cysteine + TRNA(Cys) => AMP + L-Cysteinyl-tRNA(Cys) + Diphosphate  (cytosol)
   Genes: KMI_080410-t26_1-p1

8. Leucyl-tRNA synthetase (LEUTRS), EC 6.1.1.4
   ATP + L-Leucine + TRNA(Leu) => AMP + L-Leucyl-tRNA(Leu) + Diphosphate  (cytosol)
   Genes: KMI_060180-t26_1-p1

9. Methionyl-tRNA synthetase (METTRS), EC 6.1.1.10
   ATP + L-Methionine + TRNA(Met) => AMP + L-Methionyl-tRNA (Met) + Diphosphate  (cytosol)
   Genes: KMI_041460-t26_1-p1 or KMI_110720-t26_1-p1

10. Threonyl-tRNA synthetase (THRTRS), EC 6.1.1.3
   ATP + L-Threonine + TRNA(Thr) => AMP + Diphosphate + L-Threonyl-tRNA(Thr)  (cytosol)
   Genes: KMI_021280-t26_1-p1 or KMI_071530-t26_1-p1

11. Tryptophanyl-tRNA synthetase (TRPTRS), EC 6.1.1.2
   ATP + TRNA(Trp) + L-Tryptophan => AMP + Diphosphate + L-Tryptophanyl-tRNA(Trp)  (cytosol)
   Genes: KMI_110350-t26_1-p1

12. Asparaginyl-tRNA synthetase (ASNTRS), EC 6.1.1.22
   L-Asparagine + ATP + TRNA Asn C10H17O10PR2 => AMP + L-Asparaginyl-tRNA(Asn) + Diphosphate  (cytosol)
   Genes: KMI_091710-t26_1-p1

13. Glutaminyl-tRNA synthetase (GLNTRS), EC 6.1.1.18
   ATP + L-Glutamine + TRNA(Gln) => AMP + L-Glutaminyl-tRNA(Gln) + Diphosphate  (cytosol)
   Genes: KMI_021130-t26_1-p1 or KMI_101390-t26_1-p1

14. Glycyl-tRNA synthetase (GLYTRS), EC 6.1.1.14
   ATP + Glycine + TRNA(Gly) => AMP + Glycyl-tRNA(Gly) + Diphosphate  (cytosol)
   Genes: KMI_101740-t26_1-p1

15. Histidyl-tRNA synthetase (HISTRS), EC 6.1.1.21
   ATP + L-Histidine + TRNA(His) => AMP + L-Histidyl-tRNA(His) + Diphosphate  (cytosol)
   Genes: KMI_060550-t26_1-p1

16. Isoleucyl-tRNA synthetase (ILETRS), EC 6.1.1.5
   ATP + L-Isoleucine + TRNA(Ile) => AMP + L-Isoleucyl-tRNA(Ile) + Diphosphate  (cytosol)
   Genes: KMI_110930-t26_1-p1

17. Prolyl-tRNA synthetase (PROTRS), EC 6.1.1.15
   ATP + L-Proline + TRNA(Pro) => AMP + Diphosphate + L-Prolyl-tRNA(Pro)  (cytosol)
   Genes: KMI_021280-t26_1-p1

18. Seryl-tRNA synthetase (SERTRS), EC 6.1.1.11
   ATP + L-Serine + TRNA(Ser) => AMP + Diphosphate + L-Seryl-tRNA(Ser)  (cytosol)
   Genes: KMI_040640-t26_1-p1

19. Tyrosyl-tRNA synthetase (TYRTRS), EC 6.1.1.1
   ATP + TRNA(Tyr) + L-Tyrosine => AMP + Diphosphate + L-Tyrosyl-tRNA(Tyr)  (cytosol)
   Genes: KMI_051140-t26_1-p1

20. Seryl-tRNA synthetase (selenocystein) (SERTRS2), EC 6.1.1.11
   ATP + L-Serine + TRNA(SeCys) => AMP + Diphosphate + L-Seryl-tRNA(Sec)  (cytosol)